One subsystem of E. coli iJR904 (bioasp/meneco-pp), a genome-scale metabolic model of an organism or community that the file does not name: 27 reactions.
The model file names no subsystems; reactions are grouped by the subsystem or pathway that their identifiers have in BiGG, VMH, KEGG or MetaCyc, so a group may be only a fragment of its pathway.

1. Acetylornithine deacetylase, EC 3.5.1.14, 3.5.1.16
   N2-Acetyl-L-ornithine + H2O → Acetate + Ornithine  (cytosol)

2. Ornithine Decarboxylase, EC 4.1.1.17
   H+ + Ornithine → Putrescine + CO2  (cytosol)

3. Putrescine Transaminase, EC 2.6.1.29, 2.6.1.82
   2-Oxoglutarate + Putrescine → glu-L + 4-Aminobutanal  (cytosol)

4. Aminobutyraldehyde dehydrogenase, EC 1.2.1.-, 1.2.1.19, 1.2.1.3
   4-Aminobutanal + H2O + Nicotinamide adenine dinucleotide → 2 H+ + 4-Aminobutanoate + Nicotinamide adenine dinucleotide - reduced  (cytosol)

5. 4-aminobutyrate transaminase, EC 2.6.1.19
   4-Aminobutanoate + 2-Oxoglutarate → glu-L + Succinic semialdehyde  (cytosol)

6. N-acetylglutamate synthase, EC 2.3.1.1
   Acetyl-CoA + glu-L → H+ + N-Acetyl-L-glutamate + Coenzyme A  (cytosol)

7. Acetylglutamate kinase, EC 2.7.2.8
   N-Acetyl-L-glutamate + ATP C10H12N5O13P3 → ADP C10H12N5O10P2 + N-Acetyl-L-glutamyl 5-phosphate  (cytosol)

8. Acetylornithine transaminase, EC 2.6.1.11
   N2-Acetyl-L-ornithine + 2-Oxoglutarate ⇌ glu-L + N-Acetyl-L-glutamate 5-semialdehyde  (cytosol)

9. Succinate-semialdehyde dehydrogenase (NAD), EC 1.2.1.16, 1.2.1.24
   H2O + Nicotinamide adenine dinucleotide + Succinic semialdehyde → Succinate + 2 H+ + Nicotinamide adenine dinucleotide - reduced  (cytosol)

10. Succinate-semialdehyde dehydrogenase (NADP), EC 1.2.1.16, 1.2.1.79
   H2O + Nicotinamide adenine dinucleotide phosphate + Succinic semialdehyde → Succinate + 2 H+ + Nicotinamide adenine dinucleotide phosphate - reduced  (cytosol)

11. Spermidine synthase, EC 2.5.1.16
   S-Adenosylmethioninamine + Putrescine → H+ + 5-Methylthioadenosine + Spermidine  (cytosol)

12. Methylthioadenosine nucleosidase, EC 3.2.2.16, 3.2.2.9
   5-Methylthioadenosine + H2O → Adenine + 5-Methylthio-D-ribose  (cytosol)

13. Spermidine acetyltransferase (N8), EC 2.3.1.57, 2.6.1.29
   Acetyl-CoA + Spermidine → H+ + N8-Acetylspermidine + Coenzyme A  (cytosol)

14. Adenosylmethionine decarboxylase, EC 4.1.1.50
   S-Adenosyl-L-methionine + H+ → CO2 + S-Adenosylmethioninamine  (cytosol)

15. Aminopropylcadaverine synthase, EC 2.5.1, 2.5.1.16
   1,5-Diaminopentane + S-Adenosylmethioninamine → H+ + 5-Methylthioadenosine + N-3-aminopropyl-1,5-diaminopentane  (cytosol)

16. Arginine decarboxylase, EC 4.1.1.19
   arg-L + H+ → CO2 + Agmatine  (cytosol)

17. Agmatinase, EC 3.5.3.11
   Agmatine + H2O → Urea CH4N2O + Putrescine  (cytosol)

18. Arginine decarboxylase, EC 4.1.1.19
   arg-L + H+ → Agmatine + CO2  (periplasm)

19. Argininosuccinate synthase, EC 6.3.4.5
   asp-L + ATP C10H12N5O13P3 + citr-L → H+ + Diphosphate + N(omega)-(L-Arginino)succinate + AMP C10H12N5O7P  (cytosol)

20. Arginine succinyltransferase, EC 2.3.1.109
   arg-L + Succinyl-CoA → N2-Succinyl-L-arginine + H+ + Coenzyme A  (cytosol)

21. Succinylarginine dihydrolase, EC 3.5.3.23
   2 H+ + 2 H2O + N2-Succinyl-L-arginine → N2-Succinyl-L-ornithine + CO2 + 2 Ammonium  (cytosol)

22. Succinylornithine transaminase, EC 2.6.1.81
   2-Oxoglutarate + N2-Succinyl-L-ornithine → glu-L + N2-Succinyl-L-glutamate 5-semialdehyde  (cytosol)

23. Carbamoyl-phosphate synthase (glutamine-hydrolysing), EC 6.3.5.5
   2 ATP C10H12N5O13P3 + gln-L + H2O + Bicarbonate → 2 ADP C10H12N5O10P2 + 2 H+ + glu-L + Carbamoyl phosphate + Phosphate  (cytosol)

24. L-glutamate 5-semialdehyde dehydratase (spontaneous)
   L-Glutamate 5-semialdehyde → H+ + H2O + 1-Pyrroline-5-carboxylate  (cytosol)

25. 1-pyrroline-5-carboxylate dehydrogenase, EC 1.2.1.88, 1.5.1.12
   1-Pyrroline-5-carboxylate + 2 H2O + Nicotinamide adenine dinucleotide → H+ + glu-L + Nicotinamide adenine dinucleotide - reduced  (cytosol)

26. Pyrroline-5-carboxylate reductase, EC 1.5.1.2
   1-Pyrroline-5-carboxylate + 2 H+ + Nicotinamide adenine dinucleotide phosphate - reduced → pro-L + Nicotinamide adenine dinucleotide phosphate  (cytosol)

27. Glutathionylspermidine amidase, EC 3.5.1.-, 3.5.1.78
   Glutathionylspermidine + H2O → Reduced glutathione + Spermidine  (cytosol)

Subsystem: Arginine and proline metabolism